Cardiolipin Biosynthesis CL(a-13:0/i-15:0/i-14:0/i-16:0)[rac] (SMP0396282)

Organism: Homo sapiens
Category: Metabolite Pathway / Metabolic

Summary:
Cardiolipin (CL) is an important component of the inner mitochondrial membrane where it constitutes about 20% of the total lipid composition. It is essential for the optimal function of numerous enzymes that are involved in mitochondrial energy metabolism (Wikipedia). Cardiolipin biosynthesis occurs mainly in the mitochondria, but there also exists an alternative synthesis route for CDP-diacylglycerol that takes place in the endoplasmic reticulum. This second route may supplement this pathway. All membrane-localized enzymes are coloured dark green in the image. First, dihydroxyacetone phosphate (or glycerone phosphate) from glycolysis is used by the cytosolic enzyme glycerol-3-phosphate dehydrogenase [NAD(+)] to synthesize sn-glycerol 3-phosphate. Second, the mitochondrial outer membrane enzyme glycerol-3-phosphate acyltransferase esterifies an acyl-group to the sn-1 position of sn-glycerol 3-phosphate to form 1-acyl-sn-glycerol 3-phosphate (lysophosphatidic acid or LPA). Third, the enzyme 1-acyl-sn-glycerol-3-phosphate acyltransferase converts LPA into phosphatidic acid (PA or 1,2-diacyl-sn-glycerol 3-phosphate) by esterifying an acyl-group to the sn-2 position of the glycerol backbone. PA is then transferred to the inner mitochondrial membrane to continue cardiolipin synthesis. Fourth, magnesium-dependent phosphatidate cytidylyltransferase catalyzes the conversion of PA into CDP-diacylglycerol. Fifth, CDP-diacylglycerol--glycerol-3-phosphate 3-phosphatidyltransferase synthesizes phosphatidylglycerophosphate (PGP). Sixth, phosphatidylglycerophosphatase and protein-tyrosine phosphatase dephosphorylates PGP to form phosphatidylglycerol (PG). Last, cardiolipin synthase catalyzes the synthesis of cardiolipin by transferring a phosphatidyl group from a second CDP-diacylglycerol to PG. It requires a divalent metal cation cofactor.

Proteins:
Glycerol-3-phosphate dehydrogenase [NAD(+)], cytoplasmic (GPD1, P21695); 1-Acyl-sn-glycerol-3-phosphate acyltransferase epsilon (AGPAT5, Q9NUQ2); Phosphatidate cytidylyltransferase 2 (CDS2, O95674); CDP-diacylglycerol--glycerol-3-phosphate 3-phosphatidyltransferase, mitochondrial (PGS1, Q32NB8); Phosphatidylglycerophosphatase and protein-tyrosine phosphatase 1 (PTPMT1, Q8WUK0); Cardiolipin synthase (CRLS1, Q9UJA2); Glycerol-3-phosphate acyltransferase

Genes in the diagram:
GPAM

Metabolites:
Anteisotridecanoyl-CoA; CDP-DG(a-13:0/i-15:0); CDP-DG(i-14:0/i-16:0); Coenzyme A; Cytidine monophosphate; Cytidine triphosphate; Dihydroxyacetone phosphate; Glycerol 3-phosphate; Hydrogen Ion; Isopentadecanoyl-CoA; LysoPA(a-13:0/0:0); NAD; NADH; PA(a-13:0/i-15:0); PG(16:0/16:0); PGP(a-13:0/i-15:0); Phosphate; Pyrophosphate; Water

Reactions among these elements:
1. Dihydroxyacetone phosphate + NADH => Glycerol 3-phosphate + NAD; catalyst: Glycerol-3-phosphate dehydrogenase [NAD(+)], cytoplasmic (GPD1)
2. Anteisotridecanoyl-CoA + Glycerol 3-phosphate => Coenzyme A + LysoPA(a-13:0/0:0); catalyst: Glycerol-3-phosphate acyltransferase (GPAM)
3. LysoPA(a-13:0/0:0) + Isopentadecanoyl-CoA => PA(a-13:0/i-15:0) + Coenzyme A; catalyst: 1-Acyl-sn-glycerol-3-phosphate acyltransferase epsilon (AGPAT5)
4. Cytidine triphosphate + PA(a-13:0/i-15:0) => Pyrophosphate + CDP-DG(a-13:0/i-15:0); catalyst: Phosphatidate cytidylyltransferase 2 (CDS2)
5. CDP-DG(a-13:0/i-15:0) + Glycerol 3-phosphate => PGP(a-13:0/i-15:0) + Cytidine monophosphate; catalyst: CDP-diacylglycerol--glycerol-3-phosphate 3-phosphatidyltransferase, mitochondrial (PGS1)

References:
PMID 16678169, PMID 21173190, PMID 22409430, PMID 18238778, PMID 24549054, PMID 7772607, PMID 14702039, PMID 17974005